Path2Models BMID000000140278: Toluene degradation
Organism: Anaplasma centrale (strain Israel)
1 reaction and 1 gene.
The model assigns no subsystems; reactions are grouped by the KEGG pathway of their KEGG reaction, so a group may be only a fragment of its pathway. Arrows are two-way because the pipeline did not curate directions.

1. Toluene,NADPH:oxogen oxidoreductase (3-hydroxylating), EC 1.14.13.-
   H2O + 3-phenylphenol + NADP(+) ⇌ H(+) + dioxygen + NADPH + toluene  (intracellular)
   Genes: ACIS_00969